One subsystem of AGORA 1.03 Campylobacter lari RM2100, a genome-scale metabolic model of Campylobacter lari RM2100: 7 reactions and 8 genes.

reaction | equation | compartment | EC | gene rule | PMID
Acetyl-CoA:carbon-dioxide ligase (ADP-forming) | Acetyl-CoA + Carboxybiotin-carboxyl-carrier protein → Holocarboxylase (biotin covalent bound to Lys residue of apoC) + Malonyl-CoA | cytosol | - | g.726.peg.9 and g.726.peg.221 | -
acetate kinase | acetate + ATP ⇌ Acetyl phosphate + ADP | cytosol | 2.7.2.1, 2.7.2.15 | g.726.peg.1558 | -
phosphotransacetylase | Acetyl-CoA + phosphate ⇌ Acetyl phosphate + CoA | cytosol | 2.3.1.8 | g.726.peg.1399 | -
alcohol dehydrogenase (glycerol) | D-Glyceraldehyde + H+ + NADH ⇌ Glycerol + NAD+ | cytosol | 1.1.1.21, 1.1.1.72 | g.726.peg.882 | -
Hydroxyacylglutathione Hydrolase | H2O + (R)-S-lactoylglutathionate(1-) → Reduced glutathione + H+ + (R)-lactate | cytosol | 3.1.2.6 | g.726.peg.1206 | -
Malic Enzyme (NADP) | (S)-malate(2-) + NADP+ → CO2 + NADPH + pyruvate | cytosol | 1.1.1.40 | g.726.peg.821 | -
Pyruvate-flavodoxin oxidoreductase (EC 1.2.7.-) | Acetyl-CoA + CO2 + Reduced ferredoxin ⇌ CoA + Oxidized ferredoxin + H+ + pyruvate | cytosol | - | g.726.peg.502 | -

Subsystem: Pyruvate metabolism